EMBL GEMs Bacillus sinesaloumensis Marseille P3516: Sulfur metabolism
Organism: Bacillus sinesaloumensis Marseille P3516
3 reactions and 1 gene.
The model file names no subsystems; reactions are grouped by the subsystem or pathway that their identifiers have in BiGG, VMH, KEGG or MetaCyc, so a group may be only a fragment of its pathway.

1. Adenosine 5'-phosphosulfate reductase;, EC 1.8.4.10
   Adenosine 5'-phosphosulfate + Reduced thioredoxin → AMP + 2 H+ + Sulfite + Oxidized thioredoxin  (cytosol)
   Genes: WP_077618497.1

2. Thiosulfate Reductase, EC 2.8.1.3
   2 Reduced glutathione + Thiosulfate ⇌ Oxidized glutathione + Hydrogen sulfide + Sulfite  (cytosol)

3. Metanesulfonate reductase  NADPH2, EC 1.8.2.2
   3 H2O + 3 NADP+ + Methanethiol ⇌ 4 H+ + Methanesulfonate + 3 NADPH  (cytosol)